Pathway: Folate biosynthesis - Pseudomonas sp. 31-12
KEGG pathway pssz00790
Organism: Pseudomonas sp. 31-12 (Prokaryotes > Bacteria > other Gammaproteobacteria > Pseudomonas)
Genes are placed on KEGG's reference pathway by orthology. The organism may not use every step.
Only part of this genome's gene assignments is listed here.
Class: Metabolism > Metabolism of cofactors and vitamins

## Reactions
7,8-Dihydroneopterin => 6-(Hydroxymethyl)-7,8-dihydropterin. 7,8-Dihydroneopterin <=> Glycolaldehyde + 6-(Hydroxymethyl)-7,8-dihydropterin (R03504, EC 4.1.2.25). Catalysed by 7,8-dihydroneopterin aldolase/epimerase/oxygenase: folB (DJ564_29740).
6-(Hydroxymethyl)-7,8-dihydropterin => 6-Hydroxymethyl-7,8-dihydropterin diphosphate. ATP + 6-(Hydroxymethyl)-7,8-dihydropterin <=> AMP + 6-Hydroxymethyl-7,8-dihydropterin diphosphate (R03503, EC 2.7.6.3). Catalysed by 2-amino-4-hydroxy-6-hydroxymethyldihydropteridine diphosphokinase: folK (DJ564_27890), folK (DJ564_29735).
6-(Hydroxymethyl)-7,8-dihydropterin => Dihydropteroate. 6-(Hydroxymethyl)-7,8-dihydropterin + 4-Aminobenzoate <=> Dihydropteroate + H2O (R03066, EC 2.5.1.15). Catalysed by dihydropteroate synthase: folP (DJ564_04975).
6-Hydroxymethyl-7,8-dihydropterin diphosphate => Dihydropteroate. 6-Hydroxymethyl-7,8-dihydropterin diphosphate + 4-Aminobenzoate <=> Diphosphate + Dihydropteroate (R03067, EC 2.5.1.15). Catalysed by dihydropteroate synthase: folP.
GTP => 2,5-Diamino-6-(5-phospho-D-ribosylamino)pyrimidin-4(3H)-one. GTP + 4 H2O <=> Formate + 2,5-Diamino-6-(5-phospho-D-ribosylamino)pyrimidin-4(3H)-one + 2 Orthophosphate (R00425, EC 3.5.4.25). Catalysed by GTP cyclohydrolase II: ribA (DJ564_29005); 3,4-dihydroxy 2-butanone 4-phosphate synthase / GTP cyclohydrolase II: ribB (DJ564_29035).
7,8-Dihydroneopterin 3'-triphosphate => 6-Carboxy-5,6,7,8-tetrahydropterin. 7,8-Dihydroneopterin 3'-triphosphate + H2O <=> 6-Carboxy-5,6,7,8-tetrahydropterin + Acetaldehyde + Triphosphate (R09959, EC 4.1.2.50). Catalysed by 6-pyruvoyltetrahydropterin/6-carboxytetrahydropterin synthase: queD (DJ564_22040).
7,8-Dihydroneopterin 3'-triphosphate => 6-Pyruvoyltetrahydropterin. 7,8-Dihydroneopterin 3'-triphosphate <=> 6-Pyruvoyltetrahydropterin + Triphosphate (R04286, EC 4.2.3.12). Catalysed by 6-pyruvoyltetrahydropterin/6-carboxytetrahydropterin synthase: queD.
(8S)-3',8-Cyclo-7,8-dihydroguanosine 5'-triphosphate => Precursor Z. (8S)-3',8-Cyclo-7,8-dihydroguanosine 5'-triphosphate + H2O <=> Precursor Z + Diphosphate (R11372, EC 4.6.1.17). Catalysed by cyclic pyranopterin monophosphate synthase: moaC (DJ564_06025).
Molybdopterin => Adenylated molybdopterin. ATP + Molybdopterin <=> Diphosphate + Adenylated molybdopterin (R09726, EC 2.7.7.75). Catalysed by molybdopterin adenylyltransferase: moaB (DJ564_22900).
7,8-Dihydroneopterin => 7,8-Dihydroxanthopterin. 7,8-Dihydroneopterin + Oxygen <=> 7,8-Dihydroxanthopterin + Formate + Glycolaldehyde (R11037, EC 1.13.11.81). Catalysed by 7,8-dihydroneopterin aldolase/epimerase/oxygenase: folB.
7,8-Dihydroneopterin <=> 7,8-Dihydromonapterin (R11073, EC 5.1.99.8). Catalysed by 7,8-dihydroneopterin aldolase/epimerase/oxygenase: folB.
Chorismate => 4-Amino-4-deoxychorismate. Chorismate + L-Glutamine <=> 4-Amino-4-deoxychorismate + L-Glutamate (R01716, EC 2.6.1.85). Catalysed by para-aminobenzoate synthetase component I: pabB (DJ564_10310).

## Modules complete in this genome
PreQ1 biosynthesis, GTP => 7-Aminomethyl-7-deazaguanine (M00988)
